Limonene and pinene degradation in Alistipes ihumii AP11
Subsystem of 1211813.139 (emmamglass/ProbioticsAndWomensHealth), a genome-scale metabolic model of Alistipes ihumii AP11. It holds 3 reactions and 4 genes.
The model file names no subsystems; reactions are grouped by the subsystem or pathway that their identifiers have in BiGG, VMH, KEGG or MetaCyc, so a group may be only a fragment of its pathway.
Gene identifiers with a prefix, such as ajo:RZ95_00605, appear to be sequence matches in KEGG and can belong to other species.

1. 4-isopropenyl-7-methyloxepan-2-one lactonohydrolase, EC 3.1.1.83
   (4S,7R)-4-Isopropenyl-7-methyl-2-oxo-oxepanone + H2O -> (3S)-6-Hydroxy-3-isopropenyl-heptanoate + H+  (cytosol)
   Genes: ajo:RZ95_00605 or lmoi:VV02_08280

2. Perillyl-alcohol:NAD+ oxidoreductase, EC 1.1.1.144
   Perillyl alcohol + NAD <-> Perillaldehyde + NADH + H+  (cytosol)
   Genes: ag:AAC25032

3. Aldehyde:NAD+ oxidoreductase, EC 1.2.1.3
   Perillaldehyde + H2O + NAD <-> Perillic acid + NADH + 2 H+  (cytosol)
   Genes: buy:D8S85_09550